Path2Models BMID000000140796: Aminoacyl-tRNA biosynthesis
Organism: Synechococcus sp. (strain JA-3-3Ab)
26 reactions and 47 genes.
The model assigns no subsystems; reactions are grouped by the KEGG pathway of their KEGG reaction, so a group may be only a fragment of its pathway. Arrows are two-way because the pipeline did not curate directions.

reaction | equation | compartment | EC | gene rule | PMID
10-Formyltetrahydrofolate:L-methionyl-tRNA N-formyltransferase | (6S)-5,6,7,8-tetrahydrofolate + N-formylmethionyl-tRNA(fMet) ⇌ 10-formyltetrahydrofolate(2-) + Met-tRNA(Met) | intracellular | 2.1.2.9 | CYA_1691 | -
L-Methionine:tRNAMet ligase (AMP-forming) | H(+) + diphosphate(3-) + AMP + Met-tRNA(Met) ⇌ ATP + L-methionine zwitterion + tRNA(Met) | intracellular | 6.1.1.10 | CYA_1398 or MetaCyc_GHFX_1390_MONOMER | -
L-Cysteine:tRNA(Cys) ligase (AMP-forming) | H(+) + ATP + L-cysteine zwitterion + tRNA(Cys) ⇌ diphosphate(3-) + AMP + L-cysteinyl-tRNA(Cys) | intracellular | 6.1.1.16 | CYA_1896 or MetaCyc_GHFX_1888_MONOMER | -
L-glutamate:tRNA(Glu) ligase (AMP-forming) | ATP + L-glutamate + tRNA(Glu) ⇌ diphosphate(3-) + AMP + L-glutamyl-tRNA(Glu) | intracellular | 6.1.1.17, 6.1.1.24 | CYA_2715 or MetaCyc_GHFX_2707_MONOMER | -
Glu-tRNA(Gln):L-glutamine amido-ligase(ADP-forming) | H2O + ATP + L-glutamine zwitterion + L-glutamyl-tRNA(Glu) ⇌ 2 H(+) + ADP + L-glutamate + Gln-tRNA(Gln) + phosphate | intracellular | 6.3.5.7 | CYA_0359 or CYA_1343 or CYA_1419 or MetaCyc_GHFX_357_MONOMER or MetaCyc_GHFX_1335_MONOMER or MetaCyc_GHFX_1411_MONOMER | -
L-Glutamine:tRNA(Gln) ligase (AMP-forming) | H(+) + diphosphate(3-) + AMP + Gln-tRNA(Gln) ⇌ ATP + L-glutamine zwitterion + tRNA(Gln) | intracellular | 6.1.1.18 | - | -
Asp-tRNA(Asn):L-glutamine amido-ligase (ADP-forming) | H2O + ATP + L-glutamine zwitterion + L-aspartyl-tRNA(Asn) ⇌ 2 H(+) + ADP + L-glutamate + Asn-tRNA(Asn) + phosphate | intracellular | 6.3.5.6 | CYA_0359 or CYA_1343 or CYA_1419 | -
L-Asparagine:tRNA(Asn) ligase (AMP-forming) | H(+) + diphosphate(3-) + AMP + Asn-tRNA(Asn) ⇌ L-asparagine zwitterion + ATP + tRNA(Asn) | intracellular | 6.1.1.22 | - | -
L-Glutamate:tRNA(Gln) ligase (AMP-forming) | H(+) + ATP + tRNA(Gln) + L-glutamate ⇌ diphosphate(3-) + AMP + L-glutamyl-tRNA(Glu) | intracellular | 6.1.1.24 | MetaCyc_GHFX_2707_MONOMER | -
L-Isoleucine:tRNA(Ile) ligase (AMP-forming) | H(+) + diphosphate(3-) + AMP + L-isoleucyl-tRNA(Ile) ⇌ L-isoleucine zwitterion + ATP + tRNA(Ile) | intracellular | 6.1.1.5 | CYA_1703 or MetaCyc_GHFX_1695_MONOMER | -
L-Histidine:tRNA(His) ligase (AMP-forming) | H(+) + diphosphate(3-) + AMP + L-histidyl-tRNA(His) ⇌ L-histidine zwitterion + ATP + tRNA(His) | intracellular | 6.1.1.21 | CYA_2495 or MetaCyc_GHFX_2487_MONOMER | -
L-Phenylalanine:tRNA(Ala) ligase (AMP-forming) | H(+) + diphosphate(3-) + AMP + L-phenylalanyl-tRNA(Phe) ⇌ ATP + tRNA(Phe) + L-phenylalanine | intracellular | 6.1.1.20 | CYA_0309 or CYA_2045 or MetaCyc_GHFX_306_MONOMER or MetaCyc_GHFX_2037_MONOMER | -
L-Arginine:tRNA(Arg) ligase (AMP-forming) | 2 H(+) + diphosphate(3-) + AMP + Arg-tRNA(Arg) ⇌ ATP + L-argininium(1+) + tRNA(Arg) | intracellular | 6.1.1.19 | CYA_2732 or MetaCyc_GHFX_2724_MONOMER | -
glycine:tRNA(Gly) ligase (AMP-forming) | H(+) + diphosphate(3-) + AMP + glycyl-tRNA(Gly) ⇌ glycine + ATP + tRNA(Gly) | intracellular | 6.1.1.14 | CYA_0584 or CYA_2862 or MetaCyc_GHFX_580_MONOMER or MetaCyc_GHFX_2854_MONOMER | -
L-Aspartate:tRNA(Asp) ligase (AMP-forming) | ATP + L-aspartate(1-) + tRNA(Asp) ⇌ diphosphate(3-) + AMP + L-aspartyl-tRNA(Asn) | intracellular | 6.1.1.12, 6.1.1.23 | CYA_1681 or MetaCyc_GHFX_1673_MONOMER | -
L-Serine:tRNA(Ser) ligase (AMP-forming) | H(+) + diphosphate(3-) + AMP + L-seryl-tRNA(Ser) ⇌ ATP + L-serine + tRNA(Ser) | intracellular | 6.1.1.11 | CYA_0247 or MetaCyc_GHFX_245_MONOMER | -
L-serine:tRNASec ligase (AMP-forming) | H(+) + ATP + L-serine + tRNA(Sec) ⇌ diphosphate(3-) + AMP + L-seryl-tRNA(Sec) | intracellular | 6.1.1.11 | CYA_0247 or MetaCyc_GHFX_245_MONOMER | -
L-Valine:tRNAVal ligase (AMP-forming) | H(+) + diphosphate(3-) + AMP + L-valyl-tRNA(Val) ⇌ L-valine zwitterion + ATP + tRNA(Val) | intracellular | 6.1.1.9 | CYA_0512 or MetaCyc_GHFX_508_MONOMER | -
L-Alanine:tRNA(Ala) ligase (AMP-forming) | H(+) + diphosphate(3-) + AMP + Ala-tRNA(Ala) ⇌ ATP + L-alanine zwitterion + tRNA(Ala) | intracellular | 6.1.1.7 | CYA_1881 or MetaCyc_GHFX_1873_MONOMER | -
L-Lysine:tRNALys ligase (AMP-forming) | H(+) + ATP + L-lysinium(1+) + MNXM95609 ⇌ diphosphate(3-) + AMP + L-lysyl-tRNA(Lys) | intracellular | 6.1.1.6 | CYA_0333 or MetaCyc_GHFX_330_MONOMER | -
L-Leucine:tRNA(Leu) ligase (AMP-forming) | H(+) + diphosphate(3-) + AMP + Leu-tRNA(Leu) ⇌ L-leucine zwitterion + ATP + tRNA(Leu) | intracellular | 6.1.1.4 | CYA_1256 or MetaCyc_GHFX_1250_MONOMER | -
L-Threonine:tRNA(Thr) ligase (AMP-forming) | H(+) + diphosphate(3-) + AMP + L-threonyl-tRNA(Thr) ⇌ L-threonine zwitterion + ATP + tRNA(Thr) | intracellular | 6.1.1.3 | CYA_2433 or MetaCyc_GHFX_2425_MONOMER | -
L-Tryptophan -tRNA(Trp) ligase (AMP-forming) | H(+) + diphosphate(3-) + AMP + L-tryptophyl-tRNA(Trp) ⇌ ATP + tRNA(Trp) + L-tryptophan zwitterion | intracellular | 6.1.1.2 | CYA_1340 or MetaCyc_GHFX_1332_MONOMER | -
L-Tyrosine:tRNA(Tyr) ligase (AMP-forming) | H(+) + diphosphate(3-) + AMP + L-tyrosyl-tRNA(Tyr) ⇌ ATP + L-tyrosine zwitterion + tRNA(Tyr) | intracellular | 6.1.1.1 | CYA_2096 or MetaCyc_GHFX_2088_MONOMER | -
L-proline:tRNA(Pro) ligase (AMP-forming) | H(+) + diphosphate(3-) + AMP + L-prolyl-tRNA(Pro) ⇌ L-proline + ATP + tRNA(Pro) | intracellular | 6.1.1.15 | CYA_2339 or MetaCyc_GHFX_2331_MONOMER | -
selenophosphate:L-seryl-tRNASec selenium transferase | H(+) + phosphate + L-selenocysteinyl-tRNA(Sec) ⇌ selenophosphate + L-seryl-tRNA(Sec) | intracellular | 2.9.1.1 | - | -